Path2Models BMID000000142716: Streptomycin biosynthesis
Organism: Helicobacter pylori Puno120
2 reactions and 2 genes.
The model assigns no subsystems; reactions are grouped by the KEGG pathway of their KEGG reaction, so a group may be only a fragment of its pathway. Arrows are two-way because the pipeline did not curate directions.

- H(+) + beta-D-glucose 6-phosphate(2-) + ADP <=> ATP + D-glucopyranose in the intracellular. ATP:D-glucose 6-phosphotransferase (EC 2.7.1.1, 2.7.1.2), encoded by HPPN120_05345. KEGG R00299.
- beta-D-glucose 6-phosphate(2-) <=> alpha-D-glucose 1-phosphate(2-) in the intracellular. alpha-D-Glucose 1-phosphate 1,6-phosphomutase (EC 5.4.2.2, 5.4.2.5), encoded by HPPN120_06270. KEGG R08639.

Genes: HPPN120_05345, HPPN120_06270